One subsystem of Path2Models BMID000000142795, a genome-scale metabolic model of Candidatus Kinetoplastibacterium crithidii TCC036E: 2 reactions and 1 gene.
The model assigns no subsystems; reactions are grouped by the KEGG pathway of their KEGG reaction, so a group may be only a fragment of its pathway. Arrows are two-way because the pipeline did not curate directions.

1. 1-hydroxymethylnaphthalene:NAD+ oxidoreductase, EC 1.1.1.1
   H(+) + NADH(2-) + 1-naphthaldehyde <=> (1-naphthyl)methanol + NAD(+)  (intracellular)
   Genes: CDEE_0616

2. (2-naphthyl)methanol:NAD+ oxidoreductase, EC 1.1.1.1, 1.1.1.90
   H(+) + NADH(2-) + 2-naphthaldehyde <=> (2-naphthyl)methanol + NAD(+)  (intracellular)
   Genes: CDEE_0616

Subsystem: Naphthalene degradation